filtered-Reactions.tbl (DriesClose/Validation-PaRMMoSaHN): NAD salvage pathway I (PNC VI cycle)
Organism: an organism or community that the file does not name
8 reactions and 3 genes.

1. NAD+ phosphohydrolase, EC 3.6.1.23, 3.6.1.9, 3.6.1.19
   H2O + NAD -> 2 H+ + AMP + Nicotinamide ribonucleotide  (cytosol)
   Genes: BPNJPA_14830

2. ATP:nicotinamide-nucleotide adenylyltransferase, EC 2.7.7.18
   ATP + Nicotinamide ribonucleotide <-> NAD + PPi  (cytosol)

3. Nicotinate D-ribonucleotide:diphosphate phosphoribosyltransferase, EC 6.3.4.21, 2.4.2.11
   PRPP + Niacin -> PPi + Nicotinate ribonucleotide  (cytosol)
   Genes: BPNJPA_02240

4. ATP:nicotinamide-nucleotide adenylyltransferase, EC 2.7.7.18
   ATP + Nicotinate ribonucleotide <-> PPi + Deamido-NAD  (cytosol)

5. deamido-NAD+:ammonia ligase (AMP-forming), EC 6.3.5.1
   NH3 + ATP + Deamido-NAD -> 2 H+ + NAD + AMP + PPi  (cytosol)
   Genes: BPNJPA_10820

6. Deamido-NAD+:L-glutamine amido-ligase (AMP-forming), EC 6.3.5.1
   H2O + ATP + L-Glutamine + Deamido-NAD -> 2 H+ + NAD + L-Glutamate + AMP + PPi  (cytosol)
   Genes: BPNJPA_10820

7. Deamino-NAD+ nucleotidohydrolase, EC 3.6.1.23, 3.6.1.9, 3.6.1.19
   H2O + Deamido-NAD -> 2 H+ + AMP + Nicotinate ribonucleotide  (cytosol)
   Genes: BPNJPA_14830

8. nicotinic acid mononucleotide pyrophosphorylase, EC 6.3.4.21, 2.4.2.11
   H2O + ATP + PRPP + Niacin -> H+ + ADP + Phosphate + PPi + Nicotinate ribonucleotide  (cytosol)
   Genes: BPNJPA_02240

Genes: BPNJPA_14830, BPNJPA_10820, BPNJPA_02240